Gut microbiome atlas model msp_0163: Reactions with no subsystem (part 3 of 3)
Organism: Firmicutes bacterium CAG:227 (metagenomic species pangenome msp_0163)
500 reactions.

reaction | equation | compartment | EC | gene rule | PMID
rxn07992: 3-oxoacyl-[acyl-carrier-protein] reductase (n-C18:0) | NADPH + H+ + 3-Oxooctadecanoyl-[acyl-carrier protein] → NADP + R-3-Hydroxyoctadecanoyl-acyl-carrierprotein- | cytosol | 1.1.1.100 | - | -
rxn07993: 3-oxoacyl-[acyl-carrier-protein] reductase (n-C18:1) | NADPH + H+ + 3-oxo-cis-vacc-11-enoyl-[acyl-carrier protein] → NADP + (R)-3-hydroxy-cis-vacc-11-enoyl-[acyl-carrier protein] | cytosol | 1.1.1.100 | - | -
rxn07994: 3-oxoacyl-[acyl-carrier-protein] reductase (n-C4:0) | NADPH + H+ + Acetoacetyl-ACP → NADP + (R)-3-Hydroxyacyl-[acyl-carrier protein] | cytosol | 1.1.1.100 | - | -
rxn08180: Biotin synthase | S-Adenosyl-L-methionine + S + Dethiobiotin → L-Methionine + H+ + BIOT + 5'-Deoxyadenosine | cytosol | 2.8.1.6 | - | -
rxn08206: cyclopropane fatty acid synthase (Phosphatidylethanolamine, n-C16:0) | 2 S-Adenosyl-L-methionine + phosphatidylethanolamine dihexadec-9enoyl → 2 S-Adenosyl-homocysteine + 3 H+ + cyclopropane phosphatidylethanolamine dihexadec-9,10-cyclo-anoyl | cytosol | 2.1.1.79 | - | -
rxn08207: cyclopropane fatty acid synthase (Phosphatidylglycerol, n-C16:0) | 2 S-Adenosyl-L-methionine + Phosphatidylglycerol dihexadec-9-enoyl → 2 S-Adenosyl-homocysteine + 2 H+ + cyclopropane phosphatidylglycerol dihexadec-9,10-cyclo-anoyl | cytosol | 2.1.1.79 | - | -
rxn08208: cyclopropane fatty acid synthase (Phosphatidylethanolamine, n-C18:0) | 2 S-Adenosyl-L-methionine + phosphatidylethanolamine dioctadec-11-enoyl → 2 S-Adenosyl-homocysteine + 3 H+ + cyclopropane phosphatidylethanolamine dioctadec-11,12-cyclo-anoyl | cytosol | 2.1.1.79 | - | -
rxn08209: cyclopropane fatty acid synthase (Phosphatidylglycerol, n-C18:0) | 2 S-Adenosyl-L-methionine + Phosphatidylglycerol dioctadec-11-enoyl → 2 S-Adenosyl-homocysteine + 2 H+ + cyclopropane phosphatidylglycerol dioctadec-11,12-cyclo-anoyl | cytosol | 2.1.1.79 | - | -
rxn08294: diacylglycerol kinase (n-C12:0) | ATP + 1,2-Diacyl-sn-glycerol didodecanoyl → ADP + 1,2-didodecanoyl-sn-glycerol 3-phosphate | cytosol | 2.7.1.107 | - | -
rxn08295: diacylglycerol kinase (n-C14:0) | ATP + 1,2-Diacyl-sn-glycerol ditetradecanoyl → ADP + 1,2-ditetradecanoyl-sn-glycerol 3-phosphate | cytosol | 2.7.1.107 | - | -
rxn08296: diacylglycerol kinase (n-C14:1) | ATP + 1,2-Diacyl-sn-glycerol ditetradec-7-enoyl → ADP + 1,2-ditetradec-7-enoyl-sn-glycerol 3-phosphate | cytosol | 2.7.1.107 | - | -
rxn08297: diacylglycerol kinase (n-C16:0) | ATP + 1,2-Diacyl-sn-glycerol dihexadecanoyl → ADP + 1,2-dihexadecanoyl-sn-glycerol 3-phosphate | cytosol | 2.7.1.107 | - | -
rxn08298: diacylglycerol kinase (n-C16:1) | ATP + 1,2-Diacyl-sn-glycerol dihexadec-9-enoyl → ADP + 1,2-dihexadec-9-enoyl-sn-glycerol 3-phosphate | cytosol | 2.7.1.107 | - | -
rxn08299: diacylglycerol kinase (n-C18:0) | ATP + 1,2-Diacyl-sn-glycerol dioctadecanoyl → ADP + 1,2-dioctadecanoyl-sn-glycerol 3-phosphate | cytosol | 2.7.1.107 | - | -
rxn08300: diacylglycerol kinase (n-C18:1) | ATP + 1,2-Diacyl-sn-glycerol dioctadec-11-enoyl → ADP + 1,2-dioctadec-11-enoyl-sn-glycerol 3-phosphate | cytosol | 2.7.1.107 | - | -
rxn08386: enoyl-[acyl-carrier-protein] reductase (NADH) (n-C12:1) | NADH + H+ + trans-3-cis-5-dodecenoyl-[acyl-carrier protein] → NAD + cis-dodec-5-enoyl-[acyl-carrier protein] | cytosol | 1.3.1.9 | - | -
rxn08390: enoyl-[acyl-carrier-protein] reductase (NADH) (n-C14:1) | NADH + H+ + trans-3-cis-7-myristoleoyl-[acyl-carrier protein] → NAD + Tetradecenoyl-ACP | cytosol | 1.3.1.9 | - | -
rxn08394: enoyl-[acyl-carrier-protein] reductase (NADH) (n-C16:1) | NADH + H+ + trans-3-cis-9-palmitoleoyl-[acyl-carrier protein] → NAD + Hexadecenoyl-ACP | cytosol | 1.3.1.9 | - | -
rxn08396: enoyl-[acyl-carrier-protein] reductase (NADH) (n-C18:0) | NADH + H+ + trans-octadec-2-enoyl-[acyl-carrier protein] → NAD + Octadecanoyl-ACP | cytosol | 1.3.1.9 | - | -
rxn08398: enoyl-[acyl-carrier-protein] reductase (NADH) (n-C18:1) | NADH + H+ + trans-3-cis-11-vacceoyl-[acyl-carrier protein] → NAD + Octadecenoyl-ACP | cytosol | 1.3.1.9 | - | -
rxn08413: 3-hydroxyacyl-CoA dehydratase (3-hydroxyoctadecanoyl-CoA) | H2O + (2E)-Octadecenoyl-CoA → (S)-3-Hydroxyoctadecanoyl-CoA | cytosol | 4.2.1.17 | - | -
rxn08700: 3-hydroxyacyl-CoA dehydrogenase (3-oxooctadecanoyl-CoA) | NAD + (S)-3-Hydroxyoctadecanoyl-CoA ⇌ NADH + H+ + 3-Oxostearoyl-CoA | cytosol | 1.1.1.35 | - | -
rxn08448: fatty-acid-CoA ligase (decanoate transport via vectoral Co-A coupling) | ATP + CoA + H+ + Decanoate → PPi + AMP + Decanoyl-CoA | cytosol | 6.2.1.3 | - | -
rxn08456: fatty-acid-CoA ligase (hexanoate transport via vectoral Co-A coupling) | ATP + CoA + H+ + Hexanoate → PPi + AMP + Hexanoyl-CoA | cytosol | 6.2.1.3 | - | -
rxn08457: fatty-acid-CoA ligase (octanoate transport via vectoral Co-A coupling) | ATP + CoA + H+ + octanoate → PPi + AMP + Octanoyl-CoA | cytosol | 6.2.1.3 | - | -
rxn08521: flavin reductase (NAD) | NADH + H+ + Riboflavin → NAD + Reduced riboflavin | cytosol | 1.5.1.30 | - | -
rxn08668: Glycerophosphodiester phosphodiesterase (Glycerophosphoserine) | H2O + Glycerophosphoserine → L-Serine + Glycerol-3-phosphate | cytosol | 3.1.4.46 | - | -
rxn10111: Phosphatidylserine syntase (Ecoli) | L-Serine + CDP-diacylglycerol → CMP + phosphatidylserine (Ecoli) | cytosol | 2.7.8.8 | - | -
rxn08803: Lysophospholipase L1 (2-acylglycerophosphoethanolamine, n-C12:0) (periplasm) | H2O + 1-Acyl-sn-glycero-3-phosphoethanolamine dodecanoyl → H+ + Glycerophosphoethanolamine + ddca | cytosol | 3.1.1.5 | - | -
rxn08804: Lysophospholipase L1 (2-acylglycerophosphoethanolamine, n-C14:0) (periplasm) | H2O + 1-Acyl-sn-glycero-3-phosphoethanolamine tetradecanoyl → H+ + Glycerophosphoethanolamine + Myristic acid | cytosol | 3.1.1.5 | - | -
rxn08805: Lysophospholipase L1 (2-acylglycerophosphoethanolamine, n-C14:1) (periplasm) | H2O + 1-Acyl-sn-glycero-3-phosphoethanolamine tetradec-7-enoyl → H+ + Glycerophosphoethanolamine + tetradecenoate | cytosol | 3.1.1.5 | - | -
rxn08806: Lysophospholipase L1 (2-acylglycerophosphoethanolamine, n-C16:0) (periplasm) | H2O + 1-Acyl-sn-glycero-3-phosphoethanolamine hexadecanoyl → H+ + Palmitate + Glycerophosphoethanolamine | cytosol | 3.1.1.5 | - | -
rxn08807: Lysophospholipase L1 (2-acylglycerophosphoethanolamine, n-C16:1) (periplasm) | H2O + 1-Acyl-sn-glycero-3-phosphoethanolamine hexadec-9-enoyl → H+ + Glycerophosphoethanolamine + hexadecenoate | cytosol | 3.1.1.5 | - | -
rxn08808: Lysophospholipase L1 (2-acylglycerophosphoethanolamine, n-C18:0) (periplasm) | H2O + H+ + L-2-Lysophosphatidylethanolamine → Glycerophosphoethanolamine + ocdca | cytosol | 3.1.1.5 | - | -
rxn08809: Lysophospholipase L1 (2-acylglycerophosphoethanolamine, n-C18:1) (periplasm) | H2O + L-2-Lysophosphatidylethanolamine → H+ + Glycerophosphoethanolamine + octadecenoate | cytosol | 3.1.1.5 | - | -
rxn08810: Lysophospholipase L1 (2-acylglycerophosphoglycerol, n-C12:0) (periplasm) | H2O + 1-Acyl-sn-glycero-3-phosphoglycerol dodecanoyl → H+ + ddca + Glycerophosphoglycerol | cytosol | 3.1.1.5 | - | -
rxn08669: Glycerophosphodiester phosphodiesterase (Glycerophosphoglycerol) | H2O + Glycerophosphoglycerol → Glycerol-3-phosphate + Glycerol | cytosol | 3.1.4.46 | - | -
rxn08811: Lysophospholipase L1 (2-acylglycerophosphoglycerol, n-C14:0) (periplasm) | H2O + 1-Acyl-sn-glycero-3-phosphoglycerol tetradecanoyl → H+ + Glycerophosphoglycerol + Myristic acid | cytosol | 3.1.1.5 | - | -
rxn08812: Lysophospholipase L1 (2-acylglycerophosphoglycerol, n-C14:1) (periplasm) | H2O + 1-Acyl-sn-glycero-3-phosphoglycerol tetradec-7-enoyl → H+ + Glycerophosphoglycerol + tetradecenoate | cytosol | 3.1.1.5 | - | -
rxn08813: Lysophospholipase L1 (2-acylglycerophosphoglycerol, n-C16:0) (periplasm) | H2O + 1-Acyl-sn-glycero-3-phosphoglycerol hexadecanoyl → H+ + Palmitate + Glycerophosphoglycerol | cytosol | 3.1.1.5 | - | -
rxn08814: Lysophospholipase L1 (2-acylglycerophosphoglycerol, n-C16:1) (periplasm) | H2O + 1-Acyl-sn-glycero-3-phosphoglycerol hexadec-9-enoyl → H+ + Glycerophosphoglycerol + hexadecenoate | cytosol | 3.1.1.5 | - | -
rxn08815: Lysophospholipase L1 (2-acylglycerophosphoglycerol, n-C18:0) (periplasm) | H2O + 1-Acyl-sn-glycero-3-phosphoglycerol octadecanoyl → H+ + ocdca + Glycerophosphoglycerol | cytosol | 3.1.1.5 | - | -
rxn08816: Lysophospholipase L1 (2-acylglycerophosphoglycerol, n-C18:1) (periplasm) | H2O + 1-Acyl-sn-glycero-3-phosphoglycerol octadec-11-enoyl → H+ + Glycerophosphoglycerol + octadecenoate | cytosol | 3.1.1.5 | - | -
rxn08817: Lysophospholipase L2 (2-acylglycerophosphotidate, n-C12:0) | H2O + 2-dodecanoyl-sn-glycerol 3-phosphate → H+ + Glycerol-3-phosphate + ddca | cytosol | 3.1.1.5 | - | -
rxn08818: Lysophospholipase L2 (2-acylglycerophosphotidate, n-C14:0) | H2O + 2-tetradecanoyl-sn-glycerol 3-phosphate → H+ + Glycerol-3-phosphate + Myristic acid | cytosol | 3.1.1.5 | - | -
rxn08819: Lysophospholipase L2 (2-acylglycerophosphotidate, n-C14:1) | H2O + 2-tetradec-7-enoyl-sn-glycerol 3-phosphate → H+ + Glycerol-3-phosphate + tetradecenoate | cytosol | 3.1.1.5 | - | -
rxn08820: Lysophospholipase L2 (2-acylglycerophosphotidate, n-C16:0) | H2O + 2-hexadecanoyl-sn-glycerol 3-phosphate → H+ + Glycerol-3-phosphate + Palmitate | cytosol | 3.1.1.5 | - | -
rxn08821: Lysophospholipase L2 (2-acylglycerophosphotidate, n-C16:1) | H2O + 2-hexadec-9-enoyl-sn-glycerol 3-phosphate → H+ + Glycerol-3-phosphate + hexadecenoate | cytosol | 3.1.1.5 | - | -
rxn08822: Lysophospholipase L2 (2-acylglycerophosphotidate, n-C18:0) | H2O + 2-octadecanoyl-sn-glycerol 3-phosphate → H+ + Glycerol-3-phosphate + ocdca | cytosol | 3.1.1.5 | - | -
rxn08823: Lysophospholipase L2 (2-acylglycerophosphotidate, n-C18:1) | H2O + 2-octadec-11-enoyl-sn-glycerol 3-phosphate → H+ + Glycerol-3-phosphate + octadecenoate | cytosol | 3.1.1.5 | - | -
rxn08838: Lysophospholipase L2 (2-acylglycerophosphoethanolamine, n-C12:0) | H2O + 2-Acyl-sn-glycero-3-phosphoethanolamine dodecanoyl → H+ + Glycerophosphoethanolamine + ddca | cytosol | 3.1.1.5 | - | -
rxn08839: Lysophospholipase L2 (2-acylglycerophosphoethanolamine, n-C14:0) | H2O + 2-Acyl-sn-glycero-3-phosphoethanolamine tetradecanoyl → H+ + Glycerophosphoethanolamine + Myristic acid | cytosol | 3.1.1.5 | - | -
rxn08840: Lysophospholipase L2 (2-acylglycerophosphoethanolamine, n-C14:1) | H2O + 2-Acyl-sn-glycero-3-phosphoethanolamine tetradec-7-enoyl → H+ + Glycerophosphoethanolamine + tetradecenoate | cytosol | 3.1.1.5 | - | -
rxn08841: Lysophospholipase L2 (2-acylglycerophosphoethanolamine, n-C16:0) | H2O + 2-Acyl-sn-glycero-3-phosphoethanolamine (n-C16:0) → H+ + Palmitate + Glycerophosphoethanolamine | cytosol | 3.1.1.5 | - | -
rxn08842: Lysophospholipase L2 (2-acylglycerophosphoethanolamine, n-C16:1) | H2O + 2-Acyl-sn-glycero-3-phosphoethanolamine hexadec-9-enoyl → H+ + Glycerophosphoethanolamine + hexadecenoate | cytosol | 3.1.1.5 | - | -
rxn08843: Lysophospholipase L2 (2-acylglycerophosphoethanolamine, n-C18:0) | H2O + 2-Acyl-sn-glycero-3-phosphoethanolamine (n-C18:0) → H+ + Glycerophosphoethanolamine + ocdca | cytosol | 3.1.1.5 | - | -
rxn08844: Lysophospholipase L2 (2-acylglycerophosphoethanolamine, n-C18:1) | H2O + 2-Acyl-sn-glycero-3-phosphoethanolamine octadec-11-enoyl → H+ + Glycerophosphoethanolamine + octadecenoate | cytosol | 3.1.1.5 | - | -
rxn08845: Lysophospholipase L2 (2-acylglycerophosphoglycerol, n-C12:0) | H2O + 2-Acyl-sn-glycero-3-phosphoglycerol dodecanoyl → H+ + ddca + Glycerophosphoglycerol | cytosol | 3.1.1.5 | - | -
rxn08846: Lysophospholipase L2 (2-acylglycerophosphoglycerol, n-C14:0) | H2O + 2-Acyl-sn-glycero-3-phosphoglycerol tetradecanoyl → H+ + Glycerophosphoglycerol + Myristic acid | cytosol | 3.1.1.5 | - | -
rxn08847: Lysophospholipase L2 (2-acylglycerophosphoglycerol, n-C14:1) | H2O + 2-Acyl-sn-glycero-3-phosphoglycerol tetradec-7-enoyl → H+ + Glycerophosphoglycerol + tetradecenoate | cytosol | 3.1.1.5 | - | -
rxn08848: Lysophospholipase L2 (2-acylglycerophosphoglycerol, n-C16:0) | H2O + 2-Acyl-sn-glycero-3-phosphoglycerol hexadecanoyl → H+ + Palmitate + Glycerophosphoglycerol | cytosol | 3.1.1.5 | - | -
rxn08849: Lysophospholipase L2 (2-acylglycerophosphoglycerol, n-C16:1) | H2O + 2-Acyl-sn-glycero-3-phosphoglycerol hexadec-9-enoyl → H+ + Glycerophosphoglycerol + hexadecenoate | cytosol | 3.1.1.5 | - | -
rxn08850: Lysophospholipase L2 (2-acylglycerophosphoglycerol, n-C18:0) | H2O + 2-Acyl-sn-glycero-3-phosphoglycerol octadecanoyl → H+ + ocdca + Glycerophosphoglycerol | cytosol | 3.1.1.5 | - | -
rxn08851: Lysophospholipase L2 (2-acylglycerophosphoglycerol, n-C18:1) | H2O + 2-Acyl-sn-glycero-3-phosphoglycerol octadec-11-enoyl → H+ + Glycerophosphoglycerol + octadecenoate | cytosol | 3.1.1.5 | - | -
rxn08926: murein L,D-carboxypeptidase (murein5px4p) (periplasm) | H2O + two disacharide linked murein units, pentapeptide crosslinked tetrapeptide (A2pm->D-ala) (middle of chain) ⇌ Ala-Ala + two disacharide linked murein units, tripeptide crosslinked tetrapeptide (A2pm->D-ala) (middle of chain) | cytosol | 3.4.17.13 | - | -
rxn08928: murein L,D-carboxypeptidase (murein5p5p) (periplasm) | H2O + two linked disacharide pentapeptide murein units (uncrosslinked, middle of chain) ⇌ Ala-Ala + two linked disacharide pentapeptide and tripeptide murein units (uncrosslinked, middle of chain) | cytosol | 3.4.17.13 | - | -
rxn09010: 5'-nucleotidase (dIMP) | H2O + dIMP → Phosphate + H+ + Deoxyinosine | cytosol | 3.1.3.5 | - | -
rxn09011: nucleoside-triphosphatase (dITP) | H2O + dITP → Phosphate + H+ + dIDP | cytosol | 3.6.1.15 | - | -
rxn09012: nucleoside-triphosphatase (XTP) | H2O + XTP → Phosphate + H+ + XDP | cytosol | 3.6.1.15 | - | -
rxn09016: Nucleoside triphosphate tripolyhydrolase | H2O + GTP → H+ + Guanosine + Triphosphate | cytosol | 3.1.5.1 | - | -
rxn09176: polyphosphate kinase | ATP + Phosphate + H+ ⇌ ADP + PPi | cytosol | 2.7.4.1 | - | -
rxn09341: UDP-N-acetyl-D-glucosamine pyrophosphohydrolase (periplasm) | H2O + UDP-N-acetylglucosamine → UMP + N-Acetyl-D-glucosamine1-phosphate | cytosol | 3.6.1.45 | - | -
rxn08038: N-acetyl-D-glucosamine 1-phosphatase (periplasm) | H2O + N-Acetyl-D-glucosamine1-phosphate → Phosphate + H+ + N-Acetyl-D-glucosamine | cytosol | 3.1.3.10 | - | -
rxn09348: UDPgalactose pyrophosphohydrolase | H2O + UDP-galactose → UMP + D-Galactose 1-phosphate | cytosol | 3.6.1.45 | - | -
rxn09355: UDP-D-glucuronate pyrophosphohydrolase (periplasm) | H2O + UDPglucuronate → UMP + D-Glucuronate 1-phosphate | cytosol | 3.6.1.45 | - | -
rxn09395: L-sorbitol dehydrogenase (L-sorbose-producing) | NADH + H+ + L-Sorbose → NAD + D-Gulitol | cytosol | 1.1.1.14 | - | -
rxn09399: 1,4-alpha-glucan branching enzyme | Amylose ⇌ Glycogen | cytosol | 2.4.1.18 | - | -
rxn05740: cpd00155 phosphorylase | Phosphate + H+ + Glycogen ⇌ Glucose-1-phosphate + glycogen(n-1) | cytosol | 2.4.1.1 | - | -
rxn10363: glycogen phosphorylase | Phosphate + H+ + branching glycogen ⇌ Glucose-1-phosphate + glycogen(n-1)branch | cytosol | 2.4.1.1 | - | -
rxn08615: glycogen synthase (ADPGlc) | ADPglucose + glycogen(n-1) ⇌ ADP + Glycogen | cytosol | 2.4.1.21 | - | -
rxn08605: 1,4-alpha-glucan branching enzyme (glycogen -> bglycogen) | Glycogen ⇌ branching glycogen | cytosol | 2.4.1.18 | - | -
rxn09402: methyisocitrate lyase, mitochondrial | 2-Methylcitrate → Pyruvate + Succinate | cytosol | 4.1.3.30 | - | -
rxn09412: glutamate-5-semialdehyde dehydrogenase | NADH + L-Glutamyl 5-phosphate ⇌ NAD + Phosphate + L-Glutamate5-semialdehyde | cytosol | 1.2.1.41 | - | -
rxn09445: fatty-acid--CoA ligase (n-C26:0), peroxisomal | ATP + CoA + H+ + hexacosanoate → PPi + AMP + Hexacosanoyl-CoA | cytosol | 6.2.1.3 | - | -
rxn09446: fatty-acid--CoA ligase (n-C24:0), peroxisomal | ATP + CoA + H+ + tetracosanoate → PPi + AMP + Lignoceroyl-CoA | cytosol | 6.2.1.3 | - | -
rxn09447: fatty-acid--CoA ligase (octadecynoate) | ATP + CoA + H+ + octadecynoate → PPi + AMP + Octadecynoyl-CoA | cytosol | 6.2.1.3 | - | -
rxn09461: 3-hydroxyacyl-CoA dehydrogenase (3-oxohexacosyl-CoA), peroxisomal | NADH + H+ + 3-Oxohexacosyl-CoA → NAD + (S)-3-Hydroxyhexacosyl-CoA | cytosol | 1.1.1.35 | - | -
rxn09473: 3-hydroxyacyl-CoA dehydratase (3-hydroxyhexacosyl-CoA), peroxisomal | H2O + trans-Hexacos-2-enoyl-CoA ⇌ (S)-3-Hydroxyhexacosyl-CoA | cytosol | 4.2.1.17 | - | -
rxn09507: Glycolipid 1,3-alpha-D-mannosyltransferase, Golgi apparatus | GDP-mannose + Man-beta1->4GlcNAc-beta1->4GlcNAc-PP-Dol ⇌ GDP + alpha-D-mannosyl-beta-D-mannosyl-diacylchitobiosyldiphosphodolichol | cytosol | 2.4.1.132 | - | -
rxn09516: nucleoside-triphosphatase (dGTP) | H2O + dGTP → Phosphate + H+ + dGDP | cytosol | 3.6.1.15 | - | -
rxn09531: biotin synthase | S + Dethiobiotin → 2 H+ + BIOT | cytosol | 2.8.1.6 | - | -
rxn09559: 3',5'-cyclic-nucleotide phosphodiesterase | H2O + 3',5'-Cyclic CMP → CMP | cytosol | 3.1.4.17 | - | -
rxn09560: 3',5'-cyclic-nucleotide phosphodiesterase | H2O + 3',5'-Cyclic IMP → IMP | cytosol | 3.1.4.17 | - | -
rxn09615: mevalonate kinase (gtp) | GTP + Mevalonic acid → GDP + 5-phosphomevalonate | cytosol | 2.7.1.36 | - | -
rxn09633: 4-amino-5-hydroxymethyl-2-methylpyrimidine synthetase | AIR → Phosphate + Glycolaldehyde + Toxopyrimidine | cytosol | - | - | -
rxn09888: cytosine 5-methyltransferase | S-Adenosyl-L-methionine + Cytosine → S-Adenosyl-homocysteine + H+ + 5-Methylcytosine | cytosol | 2.1.1.37 | - | -
rxn09889: dihydroxy-acid dehydratase (2,3-dihydroxy-3-methylpentanoate) | 2,3-Dihydroxy-3-methylvalerate → H2O + (R)-2-Oxo-3-methylpentanoate | cytosol | 4.2.1.9 | - | -
rxn09952: alpha-amylase | Starch ⇌ Dextrin | cytosol | 3.2.1.1 | - | -
rxn09988: alpha-N-arabinofuranosidase | 2 H2O + Arabinan ⇌ 3 L-Arabinose | cytosol | 3.2.1.55 | - | -
rxn09995: xylan 1,4-beta-xylosidase | H2O + 1,4-beta-D-Xylan ⇌ Xylose | cytosol | 3.2.1.37 | - | -
rxn10019: fatty-acid--CoA ligase (Iso-C16:1) | ATP + CoA + Fatty acid (Iso-C16:1) → PPi + AMP + Iso-C16:1 CoA | cytosol | 6.2.1.3 | - | -
rxn10020: fatty-acid--CoA ligase (anteiso-C17:1) | ATP + CoA + Fatty acid (Anteiso-C17:1) → PPi + AMP + Anteiso-C17:1 CoA | cytosol | 6.2.1.3 | - | -
rxn10021: fatty-acid--CoA ligase (Iso-C17:1) | ATP + CoA + Fatty acid (Iso-C17:1) → PPi + AMP + Iso-C17:1 CoA | cytosol | 6.2.1.3 | - | -
rxn10054: dCMP deaminase (CMP) | H2O + CMP + H+ → NH3 + UMP | cytosol | 3.5.4.12 | - | -
rxn10056: NAD kinase (GTP) | NAD + GTP → NADP + GDP | cytosol | 2.7.1.23 | - | -
rxn10058: NAD kinase (dGTP) | NAD + dGTP → NADP + dGDP | cytosol | 2.7.1.23 | - | -
rxn10060: NAD kinase (dTTP) | NAD + TTP → NADP + dTDP | cytosol | 2.7.1.23 | - | -
rxn10091: cob(I)alamin adenosyltransferase | H2O + ATP + Cbl ⇌ Phosphate + PPi + Calomide | cytosol | 2.5.1.17 | - | -
rxn10192: CDP-glycerol:poly(glycerophosphate) glycerophosphotransferase | 45 CDPglycerol + N-Acetyl-beta-D-mannosaminyl-1,4-N-acetyl-D- glucosaminyldiphosphoundecaprenol → 45 CMP + Prenol-45n teichoic acid | cytosol | 2.7.8.12 | - | -
rxn10193: Poly(glycerol-phosphate) alpha-glucosyltransferase | 45 UDP-glucose + Prenol-45n teichoic acid → 45 UDP + Prenol-45n teichoic acid-glucose substituted | cytosol | 2.4.1.52 | - | -
rxn10194: Teichoic acid (unsubstituted) export | Prenol-45n teichoic acid + Peptidoglycan polymer (n-1 subunits) → Undecaprenylphosphate + glycerol teichoic acid (n=45), linked, unsubstituted | cytosol | 3.6.3.40 | - | -
rxn10196: Teichoic acid (D-alanine substituted) export | Prenol-45n teichoic acid-alanine substituted + Peptidoglycan polymer (n-1 subunits) → Undecaprenylphosphate + glycerol teichoic acid (n=45), linked, D-ala substituted | cytosol | 3.6.3.40 | - | -
rxn10253: isoheptadecanoyl-Diacylglycerol kinase | ATP + 1,2-Diisoheptadecanoyl-sn-glycerol → ADP + 1,2-diisoheptadecanoyl-sn-glycerol 3-phosphate | cytosol | 2.7.1.107 | - | -
rxn10254: anteisoheptadecanoyl-Diacylglycerol kinase | ATP + 1,2-Dianteisoheptadecanoyl-sn-glycerol → ADP + 1,2-dianteisoheptadecanoyl-sn-glycerol 3-phosphate | cytosol | 2.7.1.107 | - | -
rxn10255: isotetradecanoyl-Diacylglycerol kinase | ATP + 1,2-Diisotetradecanoyl-sn-glycerol → ADP + 1,2-diisotetradecanoyl-sn-glycerol 3-phosphate | cytosol | 2.7.1.107 | - | -
rxn10256: isopentadecanoyl-Diacylglycerol kinase | ATP + 1,2-Diisopentadecanoyl-sn-glycerol → ADP + 1,2-diisopentadecanoyl-sn-glycerol 3-phosphate | cytosol | 2.7.1.107 | - | -
rxn10257: anteisopentadecanoyl-Diacylglycerol kinase | ATP + 1,2-Dianteisopentadecanoyl-sn-glycerol → ADP + 1,2-dianteisopentadecanoyl-sn-glycerol 3-phosphate | cytosol | 2.7.1.107 | - | -
rxn10258: isohexadecanoyl-Diacylglycerol kinase | ATP + 1,2-Diisohexadecanoyl-sn-glycerol → ADP + 1,2-diisohexadecanoyl-sn-glycerol 3-phosphate | cytosol | 2.7.1.107 | - | -
rxn10289: palmitoyl-lipoteichoic acid synthesis (n=24), linked, unsubstituted | 24 CDPglycerol + Diglucosyl-1,2 dipalmitoylglycerol → 24 CMP + Palmitoyllipoteichoic acid (n=24), linked, unsubstituted | cytosol | 2.7.8.12 | - | -
rxn10298: palmitoyl-lipoteichoic acid synthesis (n=24), linked, glucose substituted | 24 UDP-glucose + Palmitoyllipoteichoic acid (n=24), linked, unsubstituted → 24 UDP + Palmitoyllipoteichoic acid (n=24), linked, glucose substituted | cytosol | 2.4.1.52 | - | -
rxn10290: myristoyl-lipoteichoic acid synthesis (n=24), linked, unsubstituted | 24 CDPglycerol + Diglucosyl-1,2 dimyristoylglycerol → 24 CMP + Myristoyllipoteichoic acid (n=24), linked, unsubstituted | cytosol | 2.7.8.12 | - | -
rxn10299: myristoyl-lipoteichoic acid synthesis (n=24), linked, glucose substituted | 24 UDP-glucose + Myristoyllipoteichoic acid (n=24), linked, unsubstituted → 24 UDP + Myristoyllipoteichoic acid (n=24), linked, glucose substituted | cytosol | 2.4.1.52 | - | -
rxn10291: stearoyl-lipoteichoic acid synthesis (n=24), linked, unsubstituted | 24 CDPglycerol + Diglucosyl-1,2 distearoylglycerol → 24 CMP + Stearoyllipoteichoic acid (n=24), linked, unsubstituted | cytosol | 2.7.8.12 | - | -
rxn10300: stearoyl-lipoteichoic acid synthesis (n=24), linked, glucose substituted | 24 UDP-glucose + Stearoyllipoteichoic acid (n=24), linked, unsubstituted → 24 UDP + Stearoyllipoteichoic acid (n=24), linked, glucose substituted | cytosol | 2.4.1.52 | - | -
rxn10292: isoheptadecanoyl-lipoteichoic acid synthesis (n=24), linked, unsubstituted | 24 CDPglycerol + Diglucosyl-1,2 diisoheptadecanoylglycerol → 24 CMP + Isoheptadecanoyllipoteichoic acid (n=24), linked, unsubstituted | cytosol | 2.7.8.12 | - | -
rxn10301: isoheptadecanoyl-lipoteichoic acid synthesis (n=24), linked, glucose substituted | 24 UDP-glucose + Isoheptadecanoyllipoteichoic acid (n=24), linked, unsubstituted → 24 UDP + Isoheptadecanoyllipoteichoic acid (n=24), linked, glucose substituted | cytosol | 2.4.1.52 | - | -
rxn10293: anteisoheptadecanoyl-lipoteichoic acid synthesis (n=24), linked, unsubstituted | 24 CDPglycerol + Diglucosyl-1,2 dianteisoheptadecanoylglycerol → 24 CMP + Anteisoheptadecanoyllipoteichoic acid (n=24), linked, unsubstituted | cytosol | 2.7.8.12 | - | -
rxn10302: anteisoheptadecanoyl-lipoteichoic acid synthesis (n=24), linked, glucose substituted | 24 UDP-glucose + Anteisoheptadecanoyllipoteichoic acid (n=24), linked, unsubstituted → 24 UDP + Anteisoheptadecanoyllipoteichoic acid (n=24), linked, glucose substituted | cytosol | 2.4.1.52 | - | -
rxn10294: isotetradecanoyl-lipoteichoic acid synthesis (n=24), linked, unsubstituted | 24 CDPglycerol + Diglucosyl-1,2 diisotetradecanoylglycerol → 24 CMP + Isotetradecanoyllipoteichoic acid (n=24), linked, unsubstituted | cytosol | 2.7.8.12 | - | -
rxn10303: isotetradecanoyl-lipoteichoic acid synthesis (n=24), linked, glucose substituted | 24 UDP-glucose + Isotetradecanoyllipoteichoic acid (n=24), linked, unsubstituted → 24 UDP + Isotetradecanoyllipoteichoic acid (n=24), linked, glucose substituted | cytosol | 2.4.1.52 | - | -
rxn10295: isopentadecanoyl-lipoteichoic acid synthesis (n=24), linked, unsubstituted | 24 CDPglycerol + Diglucosyl-1,2 diisopentadecanoylglycerol → 24 CMP + Isopentadecanoyllipoteichoic acid (n=24), linked, unsubstituted | cytosol | 2.7.8.12 | - | -
rxn10304: isopentadecanoyl-lipoteichoic acid synthesis (n=24), linked, glucose substituted | 24 UDP-glucose + Isopentadecanoyllipoteichoic acid (n=24), linked, unsubstituted → 24 UDP + Isopentadecanoyllipoteichoic acid (n=24), linked, glucose substituted | cytosol | 2.4.1.52 | - | -
rxn10296: anteisopentadecanoyl-lipoteichoic acid synthesis (n=24), linked, unsubstituted | 24 CDPglycerol + Diglucosyl-1,2 dianteisopentadecanoylglycerol → 24 CMP + Anteisopentadecanoyllipoteichoic acid (n=24), linked, unsubstituted | cytosol | 2.7.8.12 | - | -
rxn10305: anteisopentadecanoyl-lipoteichoic acid synthesis (n=24), linked, glucose substituted | 24 UDP-glucose + Anteisopentadecanoyllipoteichoic acid (n=24), linked, unsubstituted → 24 UDP + Anteisopentadecanoyllipoteichoic acid (n=24), linked, glucose substituted | cytosol | 2.4.1.52 | - | -
rxn10297: isohexadecanoyl-lipoteichoic acid synthesis (n=24), linked, unsubstituted | 24 CDPglycerol + Diglucosyl-1,2 diisohexadecanoylglycerol → 24 CMP + Isohexadecanoyllipoteichoic acid (n=24), linked, unsubstituted | cytosol | 2.7.8.12 | - | -
rxn10306: isohexadecanoyl-lipoteichoic acid synthesis (n=24), linked, glucose substituted | 24 UDP-glucose + Isohexadecanoyllipoteichoic acid (n=24), linked, unsubstituted → 24 UDP + Isohexadecanoyllipoteichoic acid (n=24), linked, glucose substituted | cytosol | 2.4.1.52 | - | -
rxn10404: fatty-acid--CoA ligase (Iso-C14:0) | ATP + CoA + H+ + fa1 → PPi + AMP + Iso-C14:0 CoA | cytosol | 6.2.1.3 | - | -
rxn10405: fatty-acid--CoA ligase (anteiso-C15:0) | ATP + CoA + H+ + fa4 → PPi + AMP + Anteiso-C15:0 CoA | cytosol | 6.2.1.3 | - | -
rxn10406: fatty-acid--CoA ligase (Iso-C15:0) | ATP + CoA + H+ + fa3 → PPi + AMP + Iso-C15:0 CoA | cytosol | 6.2.1.3 | - | -
rxn10407: fatty-acid--CoA ligase (Iso-C16:0) | ATP + CoA + H+ + fa6 → PPi + AMP + Iso-C16:0 CoA | cytosol | 6.2.1.3 | - | -
rxn10408: fatty-acid--CoA ligase (anteiso-C17:0) | ATP + CoA + H+ + fa12 → PPi + AMP + Anteiso-C17:0 CoA | cytosol | 6.2.1.3 | - | -
rxn10409: fatty-acid--CoA ligase (Iso-C17:0) | ATP + CoA + H+ + fa11 → PPi + AMP + Iso-C17:0 CoA | cytosol | 6.2.1.3 | - | -
rxn11511 | H2O + Fructoselysine 6-phosphate ⇌ L-Lysine + D-glucose-6-phosphate | cytosol | 3.5.-.- | - | -
rxn08857: Lysyl-tRNA synthetase | ATP + L-Lysine + H+ + tRNA(Lys) → PPi + AMP + L-Lysine-tRNA (Lys) | cytosol | 6.1.1.6 | - | -
rxn11547: S-Adenosyl-L-methionine:tRNA (uracil-5-)-methyltransferase | S-Adenosyl-L-methionine + tRNA uridine → S-Adenosyl-homocysteine + H+ + tRNA containing thymine | cytosol | 2.1.1.35 | - | -
rxn11548: S-Adenosyl-L-methionine:tRNA (guanine-N1-)-methyltransferase | S-Adenosyl-L-methionine + tRNA guanine → S-Adenosyl-homocysteine + H+ + tRNA containing N1-methylguanine | cytosol | 2.1.1.31 | - | -
rxn11550: S-Adenosyl-L-methionine:tRNA (guanine-N7-)-methyltransferase | S-Adenosyl-L-methionine + tRNA guanine → S-Adenosyl-homocysteine + tRNA containing N7-methylguanine | cytosol | 2.1.1.33 | - | -
rxn11599 | H2O + Penicillin G → H+ + Benzylpenicilloic acid | cytosol | 3.5.2.6 | - | -
rxn11951: S-Adenosyl-L-methionine:tRNA (uracil-5-)-methyltransferase | S-Adenosyl-L-methionine + tRNA UpsiC → S-Adenosyl-homocysteine + H+ + tRNA TpsiC | cytosol | 2.1.1.35 | - | -
rxn12218: ferrochelatase | Fe2+ + Protoporphyrin ⇌ Heme + 2 H+ | cytosol | - | - | -
rxn12778: adenine phosphoribosyltransferase | PPi + AICAR ⇌ PRPP + C04051 | cytosol | 2.4.2.7 | - | -
rxn13420: 3-Hydroxybutyryl-CoA-hydratase | H2O + Crotonyl-CoA ⇌ 3-Hydroxybutyryl-CoA | cytosol | - | - | -
rxn13421: 3-Hydroxybutyryl-CoA-reductase | NAD + 3-Hydroxybutyryl-CoA ⇌ NADH + H+ + Acetoacetyl-CoA | cytosol | - | - | -
rxn13705: ferredoxin-NADP reductase | NADP + H+ + ferrodoxin (reduced form 4:2) ⇌ NADPH + ferrodoxin (oxidized form 4:2) | cytosol | 1.18.1.2 | - | -
rxn13741: proline oxidase | L-Proline + Ubiquinone-8 → H+ + 1-Pyrroline-5-carboxylate + Ubiquinol-8 | cytosol | 1.5.1.2 | - | -
rxn13936: Peptidoglycan subunit synthesis | 2 Undecaprenyl-diphospho-N-acetylmuramoyl--N-acetylglucosamine-L-ala-D-glu-meso-2-6-diaminopimeloyl-D-ala-D-ala → 2 H+ + 2 Bactoprenyl diphosphate + two linked disacharide pentapeptide murein units (uncrosslinked, middle of chain) | cytosol | - | - | -
rxn14093: ATP:N-acetyl-D-hexosamine 1-phosphotransferase | ATP + N-Acetyl-D-hexosamine ⇌ ADP + N-Acetyl-alpha-D-hexosamine 1-phosphate | cytosol | 2.7.1.162 | - | -
rxn14132: [enzyme]-S-sulfanylcysteine:tRNA-uridine sulfurtransferase(ATP-hydrolysing) | ATP + tRNA uridine + C15812 ⇌ PPi + AMP + C15811 + tRNA containing s2U | cytosol | 2.8.1.4 | - | -
rxn06181: ATP:[protein]-L-tyrosine O-phosphotransferase (receptor-type) | ATP + Protein tyrosine → ADP + Protein tyrosine phosphate | cytosol | 2.7.10.1, 2.7.10.2, 2.7.12.1, 2.7.12.2 | - | -
rxn06182: Protein-tyrosine-phosphate phosphohydrolase | H2O + Protein tyrosine phosphate → Phosphate + H+ + Protein tyrosine | cytosol | 3.1.3.48 | - | -